Pathway: Bacterial chemotaxis - Vibrio vulnificus CMCP6
KEGG pathway vvu02030
Organism: Vibrio vulnificus CMCP6 (Prokaryotes > Bacteria > other Gammaproteobacteria > Vibrio)
Derived from the reference map by orthology, which does not show that the pathway is active here.
Class: Cellular Processes > Cell motility

Chemotaxis is the process by which cells sense chemical gradients in their environment and then move towards more favorable conditions. In chemotaxis, events at the receptors control autophosphorylation of the CheA histidine kinase, and the phosphohistidine is the substrate for the response regulator CheY, which catalyzes the transfer of the phosphoryl group to a conserved aspartate. The resulting CheY-P can interact with the switch mechanism in the motor. This interaction causes a change in behavior, such as in direction or speed of rotation of flagella.

[Interactions and regulation (reference wiring, genes placed by orthology)]
VV2_1168 [cheA]/VV1_1955 [cheA] activates VV2_1169 [cheY]/VV1_1953 [cheY]/VV1_2276 [cheY], VV1_1956 [cheB]/VV2_0378 [cheB]/VV2_1161 [cheB] and VV1_2990 [cheV] group (VV1_2990 [cheV], VV2_0068 [cheV], VV2_1619 [cheV], VV1_0228 [cheV]) by phosphorylation.
VV1_1956 [cheB]/VV2_0378 [cheB]/VV2_1161 [cheB] activates and inhibits VV2_1165 [mcp] group (VV2_1165 [mcp], VV2_0528 [mcp], VV2_1160 [mcp], VV1_2244 [mcp], VV2_0477 [mcp], VV1_2255 [mcp], VV2_1624 [mcp], VV1_2747 [mcp], VV1_2567 [mcp], VV1_2096 [mcp], VV1_2066 [mcp], VV2_1042 [mcp], VV2_1555 [mcp], VV1_0615 [mcp], VV2_1623 [mcp], VV2_0402 [mcp], VV2_0825 [mcp], VV2_0224 [mcp], VV2_1567 [mcp], VV2_0042 [mcp], VV1_2199 [mcp], VV2_1253 [mcp], VV2_0401 [mcp], VV2_1262 [mcp], VV1_2723 [mcp], VV1_0826 [mcp], VV1_1230 [mcp], VV1_0186 [mcp], VV2_1195 [mcp], VV1_2868 [mcp], VV2_0335 [mcp], VV1_0040 [mcp], VV1_1774 [mcp], VV1_1511 [mcp], VV1_2107 [mcp], VV1_2712 [mcp], VV1_3142 [mcp], VV2_0356 [mcp], VV2_1523 [mcp]) and VV2_0372 [aer]/VV2_0557 [aer]/VV2_0072 [aer] by demethylation.
VV2_0372 [aer]/VV2_0557 [aer]/VV2_0072 [aer] activates the complex of VV1_1959 [cheW] group (VV1_1959 [cheW], VV2_1166 [cheW], VV2_1167 [cheW], VV1_1958 [cheW]) + VV2_1168 [cheA]/VV1_1955 [cheA].
VV2_1165 [mcp] group activates the complex of VV1_1959 [cheW] group + VV2_1168 [cheA]/VV1_1955 [cheA].
VV2_1169 [cheY]/VV1_1953 [cheY]/VV1_2276 [cheY] acts indirectly on the complex of VV1_1943 [fliN] + fliM + fliG.
The complex of VV1_1943 [fliN] + fliM + fliG acts indirectly on the complex of VV1_0312 [motA] + VV1_0311 [motB].
VV2_1162 [cheD] activates VV2_1165 [mcp] group and VV2_0372 [aer]/VV2_0557 [aer]/VV2_0072 [aer].
VV1_0227 [cheR]/VV2_0377 [cheR]/VV2_1163 [cheR] activates and inhibits VV2_1165 [mcp] group and VV2_0372 [aer]/VV2_0557 [aer]/VV2_0072 [aer] by methylation.
VV1_1954 [cheZ] inhibits VV2_1169 [cheY]/VV1_1953 [cheY]/VV1_2276 [cheY] by dephosphorylation.
VV1_1397 [cheX] inhibits VV2_1169 [cheY]/VV1_1953 [cheY]/VV1_2276 [cheY] by dephosphorylation.
VV1_1943 [fliN] inhibits VV2_1169 [cheY]/VV1_1953 [cheY]/VV1_2276 [cheY] by dephosphorylation.
Maltose activates VV2_1230 [malE]/VV2_1585 [malE].
D-Ribose activates VV2_0064 [rbsB].
D-Galactose activates VV2_1326 [mglB].

[Genes]
VV2_1165: Methyl-accepting chemotaxis protein III (mcp-III) (ribose and galactose chemoreceptor protein) [K03406]
VV2_0528: Methyl-accepting chemotaxis protein [K03406]
VV2_1160: Methyl-accepting chemotaxis protein [K03406]
VV1_2244: Methyl-accepting chemotaxis protein [K03406]
VV2_0477: Methyl-accepting chemotaxis protein [K03406]
VV1_2255: Methyl-accepting chemotaxis protein [K03406]
VV2_1624: Methyl-accepting chemotaxis protein [K03406]
VV1_2747: Methyl-accepting chemotaxis protein II (mcp-II) (aspartate chemoreceptor protein) [K03406]
VV1_2567: Methyl-accepting chemotaxis protein [K03406]
VV1_2096: Methyl-accepting chemotaxis protein [K03406]
VV1_2066: Methyl-accepting chemotaxis protein [K03406]
VV2_1042: Methyl-accepting chemotaxis protein [K03406]
VV2_1555: Methyl-accepting chemotaxis protein [K03406]
VV1_0615: Methyl-accepting chemotaxis protein [K03406]
VV2_1623: Methyl-accepting chemotaxis protein [K03406]
VV2_0402: Methyl-accepting chemotaxis protein [K03406]
VV2_0825: Methyl-accepting chemotaxis protein [K03406]
VV2_0224: Methyl-accepting chemotaxis protein [K03406]
VV2_1567: Methyl-accepting chemotaxis protein [K03406]
VV2_0042: Methyl-accepting chemotaxis protein [K03406]
VV1_2199: Methyl-accepting chemotaxis protein [K03406]
VV2_1253: Methyl-accepting chemotaxis protein [K03406]
VV2_0401: Methyl-accepting chemotaxis protein [K03406]
VV2_1262: Methyl-accepting chemotaxis protein [K03406]
VV1_2723: Methyl-accepting chemotaxis protein [K03406]
VV1_0826: Methyl-accepting chemotaxis protein [K03406]
VV1_1230: Methyl-accepting chemotaxis protein [K03406]
VV1_0186: Methyl-accepting chemotaxis protein [K03406]
VV2_1195: Methyl-accepting chemotaxis protein [K03406]
VV1_2868: Methyl-accepting chemotaxis protein [K03406]
VV2_0335: Methyl-accepting chemotaxis protein [K03406]
VV1_0040: Methyl-accepting chemotaxis protein [K03406]
VV1_1774: Methyl-accepting chemotaxis protein [K03406]
VV1_1511: N-acetylglucosamine regulated methyl-accepting chemotaxis protein [K03406]
VV1_2107: Methyl-accepting chemotaxis protein [K03406]
VV1_2712: Methyl-accepting chemotaxis protein [K03406]
VV1_3142: Methyl-accepting chemotaxis protein [K03406]
VV2_0356: Methyl-accepting chemotaxis protein [K03406]
VV2_1523: Methyl-accepting chemotaxis protein [K03406]
VV2_0372: Methyl-accepting chemotaxis protein [K03776]
VV2_0557: Methyl-accepting chemotaxis protein [K03776]
VV2_0072: Aerotaxis sensor receptor protein [K03776]
VV2_1230: Maltose/maltodextrin ABC transporter, substrate binding periplasmic protein MalE [K10108]
VV2_1585: Maltose/maltodextrin ABC transporter, substrate binding periplasmic protein MalE [K10108]
VV2_0064: Ribose ABC transport system, periplasmic ribose-binding protein RbsB [K10439]
VV2_1326: Galactose/methyl galactoside ABC transport system, D-galactose-binding periplasmic protein MglB [K10540]
VV2_1168: Chemotaxis protein CheA [K03407; EC 2.7.13.3]
VV1_1955: Chemotaxis protein CheA [K03407; EC 2.7.13.3]
VV1_1959: Positive regulator of CheA protein activity (CheW) [K03408]
VV2_1166: Positive regulator of CheA protein activity (CheW) [K03408]
VV2_1167: Positive regulator of CheA protein activity (CheW) [K03408]
VV1_1958: CheW domain protein [K03408]
VV2_1169: Chemotaxis regulator - transmits chemoreceptor signals to flagelllar motor components CheY [K03413]
VV1_1953: Chemotaxis regulator - transmits chemoreceptor signals to flagelllar motor components CheY [K03413]
VV1_2276: Putative chemotaxis protein CheY [K03413]
VV1_1954: Chemotaxis response - phosphatase CheZ [K03414]
VV1_1397: Chemotaxis protein CheX [K03409]
VV1_1956: Chemotaxis response regulator protein-glutamate methylesterase CheB [K03412; EC 3.1.1.61, 3.5.1.44]
VV2_0378: hypothetical protein [K03412; EC 3.1.1.61, 3.5.1.44]
VV2_1161: Chemotaxis response regulator protein-glutamate methylesterase CheB [K03412; EC 3.1.1.61, 3.5.1.44]
VV1_2990: Chemotaxis protein CheV [K03415]
VV2_0068: FOG: CheY-like receiver [K03415]
VV2_1619: Chemotaxis protein CheV [K03415]
VV1_0228: Chemotaxis protein CheV [K03415]
VV2_1162: Chemotaxis protein CheD [K03411; EC 3.5.1.44]
VV1_0227: Chemotaxis protein methyltransferase CheR [K00575; EC 2.1.1.80]
VV2_0377: Methylase of chemotaxis methyl-accepting protein [K00575; EC 2.1.1.80]
VV2_1163: Chemotaxis protein methyltransferase CheR [K00575; EC 2.1.1.80]
fliG (VV1_1936): flagellar motor switch protein FliG [K02410]
fliM (VV1_1942): flagellar motor switch protein FliM [K02416]
VV1_1943: Flagellar motor switch protein fliN [K02417]
VV1_0312: Flagellar motor rotation protein motA [K02556]
VV1_0311: Flagellar motor rotation protein motB [K02557]
